One subsystem of Path2Models BMID000000142473, a genome-scale metabolic model of Amycolatopsis mediterranei S699: 2 reactions and 2 genes.
The model assigns no subsystems; reactions are grouped by the KEGG pathway of their KEGG reaction, so a group may be only a fragment of its pathway. Arrows are two-way because the pipeline did not curate directions.

reaction | equation | compartment | EC | gene rule | PMID
1-hydroxymethylnaphthalene:NAD+ oxidoreductase | H(+) + NADH(2-) + 1-naphthaldehyde ⇌ (1-naphthyl)methanol + NAD(+) | intracellular | 1.1.1.1 | AMES_3411 or AMES_4278 | -
(2-naphthyl)methanol:NAD+ oxidoreductase | H(+) + NADH(2-) + 2-naphthaldehyde ⇌ (2-naphthyl)methanol + NAD(+) | intracellular | 1.1.1.1, 1.1.1.90 | AMES_3411 or AMES_4278 | -

Genes: AMES_3411, AMES_4278

Subsystem: Naphthalene degradation